peptidoglycan recycling II in an organism or community that the file does not name
Subsystem of filtered-Reactions.tbl (DriesClose/Validation-PaRMMoSaHN), a genome-scale metabolic model of an organism or community that the file does not name. It holds 5 reactions.

1. murein L,D-carboxypeptidase (murein5px4p) (periplasm) (rxn08926_c0), EC 3.4.17.13
   H2O + two disacharide linked murein units, pentapeptide crosslinked tetrapeptide (A2pm->D-ala) (middle of chain) ⇌ Ala-Ala + two disacharide linked murein units, tripeptide crosslinked tetrapeptide (A2pm->D-ala) (middle of chain)  (cytosol)

2. murein L,D-carboxypeptidase (murein5p5p) (periplasm) (rxn08928_c0), EC 3.4.17.13
   H2O + two linked disacharide pentapeptide murein units (uncrosslinked, middle of chain) ⇌ Ala-Ala + two linked disacharide pentapeptide and tripeptide murein units (uncrosslinked, middle of chain)  (cytosol)

3. murein L,D-carboxypeptidase (murein4p4p) (periplasm) (rxn08927_c0), EC 3.4.17.13
   H2O + two linked disacharide tetrapeptide murein units (uncrosslinked, middle of chain) ⇌ D-Alanine + two linked disacharide tetrapeptide and tripeptide murein units (uncrosslinked, middle of chain)  (cytosol)

4. murein L,D-carboxypeptidase (murein4p3p) (periplasm) (rxn08929_c0), EC 3.4.17.13
   H2O + two linked disacharide tetrapeptide and tripeptide murein units (uncrosslinked, middle of chain) ⇌ D-Alanine + two linked disacharide tripeptide murein units (uncrosslinked, middle of chain)  (cytosol)

5. murein L,D-carboxypeptidase (murein5px3p) (periplasm) (rxn08930_c0), EC 3.4.17.13
   H2O + two disacharide linked murein units, pentapeptide corsslinked tripeptide (A2pm->A2pm) (middle of chain) → Ala-Ala + two disacharide linked murein units, tripeptide crosslinked tripeptide (A2pm->A2pm) (middle of chain)  (cytosol)